biotin-carboxyl carrier protein assembly in an organism or community that the file does not name
Subsystem of L_lactis_310 (DriesClose/Validation-PaRMMoSaHN), a genome-scale metabolic model of an organism or community that the file does not name. It holds 3 reactions and 4 genes.

1. Acetyl-CoA carbon-dioxide ligase, EC 2.1.3.15
   Acetyl-CoA + carboxybiotin -> Malonyl-CoA + BIOT  (cytosol)
   Genes: MAHDIM_04645 and MAHDIM_04650

2. biotin-carboxyl-carrier-protein:carbon-dioxide ligase (ADP-forming), EC 6.3.4.14
   ATP + H2CO3 + Holo-[carboxylase] -> Phosphate + H+ + ADP + Carboxybiotin-carboxyl-carrier protein  (cytosol)
   Genes: MAHDIM_03765 or MAHDIM_04640

3. Acetyl-CoA:carbon-dioxide ligase (ADP-forming), EC 2.1.3.15
   Acetyl-CoA + Carboxybiotin-carboxyl-carrier protein -> Malonyl-CoA + Holo-[carboxylase]  (cytosol)
   Genes: MAHDIM_04645 and MAHDIM_04650